One subsystem of Path2Models BMID000000140785, a genome-scale metabolic model of Methylotenera mobilis (strain JLW8 / ATCC BAA-1282 / DSM 17540): 1 reaction and 1 gene.
The model assigns no subsystems; reactions are grouped by the KEGG pathway of their KEGG reaction, so a group may be only a fragment of its pathway. Arrows are two-way because the pipeline did not curate directions.

1. phenylacetonitrile aminohydrolase, EC 3.5.5.1
   2 H2O + phenylacetonitrile <=> NH4(+) + phenylacetate  (intracellular)
   Genes: Mmol_1416

Subsystem: Styrene degradation